Oxidative Phosphorylation in an organism or community that the file does not name
Subsystem of NGO_556_polished (aimeepotter/Gc_GENRE_2022), a genome-scale metabolic model of an organism or community that the file does not name. It holds 8 reactions and 31 genes.
The model file names no subsystems; reactions are grouped by the subsystem or pathway that their identifiers have in BiGG, VMH, KEGG or MetaCyc, so a group may be only a fragment of its pathway.

- ADP + 4 H + Phosphate ⇌ ATP + H2O + 3 H in the default. ATP synthase (four protons for one ATP) (periplasm) (EC 3.6.3.14), encoded by (NGO2146 and NGO2145 and NGO2144 and NGO2151 and NGO2150 and NGO2149 and NGO2148 and NGO2147) or (NGO2146 and NGO2145 and NGO2144 and NGO2151 and NGO2150 and NGO2149 and NGO2148 and NGO2147 and NGO2143).
- L-Lactate + Ubiquinone-8 → Pyruvate + Ubiquinol-8 in the default. L-Lactate dehydrogenase (ubiquinone) (EC 1.1.2.3), encoded by NGO0639 or (NGO0904 and NGO0905 and NGO0906).
- D-Lactate + Ubiquinone-8 → Pyruvate + Ubiquinol-8 in the default. D-lactate dehydrogenase, encoded by NGO0890.
- 1e-07 Flavin-adenine-dinucleotide-oxidized + 3 H + Nicotinamide-adenine-dinucleotide--reduced + Ubiquinone-8 → 2 H + Nicotinamide-adenine-dinucleotide + Ubiquinol-8 in the default. NADH dehydrogenase (ubiquinone-8 & 3 protons) (periplasm) (EC 1.6.5.3), encoded by NGO1751 and NGO1750 and NGO1749 and NGO1748 and NGO1747 and NGO1746 and NGO1745 and NGO1744 and NGO1743 and NGO1742 and NGO1741 and NGO1740 and NGO1738 and NGO1737.
- Nicotinamide-adenine-dinucleotide + Nicotinamide-adenine-dinucleotide-phosphate--reduced → Nicotinamide-adenine-dinucleotide--reduced + Nicotinamide-adenine-dinucleotide-phosphate in the default. NAD transhydrogenase (EC 1.6.1.1, 1.6.1.2, 1.6.1.3), encoded by NGO1472 and NGO1470.
- 1e-07 Flavin-adenine-dinucleotide-oxidized + H + Nicotinamide-adenine-dinucleotide--reduced + Ubiquinone-8 → Nicotinamide-adenine-dinucleotide + Ubiquinol-8 in the default. NADH dehydrogenase (ubiquinone-8 ), encoded by NGO1751.
- 2 H + Nicotinamide-adenine-dinucleotide--reduced + Nicotinamide-adenine-dinucleotide-phosphate → 2 H + Nicotinamide-adenine-dinucleotide + Nicotinamide-adenine-dinucleotide-phosphate--reduced in the default. NAD(P) transhydrogenase (periplasm) (EC 1.6.1.1), encoded by NGO1472 and NGO1470.
- 1e-07 Flavin-adenine-dinucleotide-oxidized + H + Nicotinamide-adenine-dinucleotide-phosphate--reduced + Ubiquinone-8 → Nicotinamide-adenine-dinucleotide-phosphate + Ubiquinol-8 in the default. NADPH Quinone Reductase (Ubiquinone-8), encoded by NGO1473.

Genes: NGO2146, NGO2145, NGO2144, NGO2151, NGO2150, NGO2149, NGO2148, NGO2147, NGO2143, NGO0639, NGO0904, NGO0905, NGO0906, NGO1751, NGO1750, NGO1749, NGO1748, NGO1747, NGO1746, NGO1745, NGO1744, NGO1743, NGO1742, NGO1741, NGO1740, NGO1738, NGO1737, NGO1473, NGO1472, NGO1470, NGO0890